Fatty acid biosynthesis in Yarrowia lipolytica
Subsystem of Genome-scale model of Yarrowia lipolytica W29 (yhong075-sketch/iyali26_gem), a genome-scale metabolic model of Yarrowia lipolytica. It holds 17 reactions and 9 genes.

reaction | equation | compartment | EC | gene rule | PMID
acetyl-Coa carboxylase | ATP + acetyl-CoA + bicarbonate + H+_p+1 -> phosphate + ADP + malonyl-CoA | mitochondria | 6.4.1.2 | YALI1_C15991g [YALI1C15991g] | -
malonyl-CoA-ACP transacylase | ACP1 + malonyl-CoA <-> CoA + carboxyacetyl-ACP | mitochondria | 2.3.1.39 | YALI1_E22262g [YALI1E22262g] | -
B-ketoacyl-ACP synthase (acetoacetyl-ACP) | acetyl-ACP + carboxyacetyl-ACP -> CO2 + ACP1 + acetoacetyl-ACP | mitochondria | - | YALI1_F38317g [YALI1F38317g] and YALI1_D18037g [YALI1D18037g] | -
3-oxoacyl-ACP reductase (3-hydroxybutanoyl-ACP) | H+_p+1 + NADPH + acetoacetyl-ACP -> NADP(+)_C21H28N7O17P3 + 3-hydroxybutanoyl-ACP | mitochondria | - | YALI1_F37498g [YALI1F37498g] | -
3-hydroxyacyl-thioester dehydratase (trans-but-2-enoyl-ACP) | 3-hydroxybutanoyl-ACP <-> H2O + trans-but-2-enoyl-ACP | mitochondria | - | COBRAProtein75 [YALI1A20089g] | -
enoyl-ACP reductase (butanoyl-ACP) | H+_p+1 + NADPH + trans-but-2-enoyl-ACP -> NADP(+)_C21H28N7O17P3 + butanoyl-ACP | mitochondria | 1.3.1.104 | COBRAProtein76 [YALI1C26939g] | -
B-ketoacyl-ACP synthase (3-oxo-hexanoyl-ACP) | carboxyacetyl-ACP + butanoyl-ACP -> CO2 + ACP1 + 3-oxo-hexanoyl-ACP | mitochondria | - | YALI1_F38317g [YALI1F38317g] and YALI1_D18037g [YALI1D18037g] | -
3-oxoacyl-ACP reductase (3-hydroxyhexanoyl-ACP) | H+_p+1 + NADPH + 3-oxo-hexanoyl-ACP -> NADP(+)_C21H28N7O17P3 + 3-hydroxyhexanoyl-ACP | mitochondria | - | YALI1_F37498g [YALI1F37498g] | -
3-hydroxyacyl-thioester dehydratase (trans-hex-2-enoyl-ACP) | 3-hydroxyhexanoyl-ACP <-> H2O + trans-hex-2-enoyl-ACP | mitochondria | - | COBRAProtein75 [YALI1A20089g] | -
enoyl-ACP reductase (hexanoyl-ACP) | H+_p+1 + NADPH + trans-hex-2-enoyl-ACP -> NADP(+)_C21H28N7O17P3 + hexanoyl-ACP | mitochondria | 1.3.1.104 | COBRAProtein76 [YALI1C26939g] | -
B-ketoacyl-ACP synthase (3-oxo-octanoyl-ACP) | carboxyacetyl-ACP + hexanoyl-ACP -> CO2 + ACP1 + 3-oxo-octanoyl-ACP | mitochondria | - | YALI1_F38317g [YALI1F38317g] and YALI1_D18037g [YALI1D18037g] | -
3-oxoacyl-ACP reductase (3-hydroxyoctanoyl-ACP) | H+_p+1 + NADPH + 3-oxo-octanoyl-ACP -> NADP(+)_C21H28N7O17P3 + 3-hydroxyoctanoyl-ACP | mitochondria | - | YALI1_F37498g [YALI1F37498g] | -
3-hydroxyacyl-thioester dehydratase (trans-oct-2-enoyl-ACP) | 3-hydroxyoctanoyl-ACP <-> H2O + trans-oct-2-enoyl-ACP | mitochondria | - | COBRAProtein75 [YALI1A20089g] | -
enoyl-ACP reductase (octanoyl-ACP) | H+_p+1 + NADPH + trans-oct-2-enoyl-ACP -> NADP(+)_C21H28N7O17P3 + octanoyl-ACP | mitochondria | 1.3.1.104 | COBRAProtein76 [YALI1C26939g] | -
acetyl-CoA ACP transacylase | acetyl-CoA + ACP1 <-> CoA + acetyl-ACP | mitochondria | 2.3.1.38, 1.3.1.104, 2.3.1.39 | (YALI1_F38317g [YALI1F38317g] and COBRAProtein75 [YALI1A20089g] and COBRAProtein76 [YALI1C26939g] and YALI1_D18037g [YALI1D18037g]) or (YALI1_D32594g [YALI1D32594g] and YALI1_F37498g [YALI1F37498g] and YALI1_E22262g [YALI1E22262g]) | -
acetyl-CoA carboxylase | acetyl-CoA + ATP + bicarbonate + H+_p+1 -> phosphate + ADP + malonyl-CoA | cytoplasm | 6.4.1.2 | YALI1_C15991g [YALI1C15991g] and YALI1_E35955g [YALI1E35955g] | -
Acetyl-CoA:malonate CoA-transferase | acetyl-CoA + malonate + 2 H+_p+1 <-> acetate + malonyl-CoA | cytoplasm | 2.8.3.3 | - | -

Genes: YALI1_F38317g, COBRAProtein75, COBRAProtein76, YALI1_D18037g, YALI1_D32594g, YALI1_F37498g, YALI1_E22262g, YALI1_C15991g, YALI1_E35955g